AGORA2 Escherichia coli 2861200: Fructose and mannose metabolism
Organism: Escherichia coli 2861200
29 reactions and 57 genes.

1. ATP:D-allose 6-phosphotransferase
   D-Allose + ATP <=> ADP + D-Allose 6-phosphate + H+  (cytosol)
   Genes: WP_003984930.1

2. D-Fructose 2-phosphate phosphatase
   beta-D-Fructose 2-phosphate + H2O <=> D-Fructose + H+ + phosphate  (cytosol)
   Genes: WP_001301338.1

3. Hexokinase (D-Fructose:ATP), EC 2.7.1.1, 2.7.1.4
   ATP + D-Fructose => ADP + D-Fructose 6-phosphate + H+  (cytosol)
   KEGG R00867; MetaNetX MNXR100614

4. ADP:D-fructose-6-phosphate 1-phosphotransferase
   ADP + D-Fructose 6-phosphate <=> AMP + D-Fructose 1,6-bisphosphate + H+  (cytosol)
   Genes: EC2861200_RS22690 or WP_000621656.1 or WP_001300603.1

5. mannitol-1-phosphate 5-dehydrogenase, EC 1.1.1.17
   D-Mannitol 1-phosphate + NAD+ <=> D-Fructose 6-phosphate + H+ + NADH  (cytosol)
   Genes: (WP_071524622.1 or WP_071607062.1 or WP_014640693.1 or EC2861200_RS21610 or WP_071525045.1 or WP_000645420.1 or WP_071524870.1 or WP_071597133.1) or (WP_071525045.1 or WP_000645420.1 or WP_071597133.1 or WP_071524870.1 or WP_071524622.1 or WP_071607062.1 or EC2861200_RS21610 or WP_014640693.1)
   MetaNetX MNXR83262

6. Mannose-6-Phosphate Isomerase, EC 5.3.1.8
   D-Mannose 6-phosphate <=> D-Fructose 6-phosphate  (cytosol)
   Genes: EC2861200_RS09825 or WP_001409884.1 or EC2861200_RS12590
   KEGG R01819; MetaNetX MNXR101382

7. sorbitol-6-phosphate dehydrogenase, EC 1.1.1.140
   NAD+ + D-Sorbitol 6-phosphate <=> D-Fructose 6-phosphate + H+ + NADH  (cytosol)
   Genes: EC2861200_RS16240 or EC2861200_RS16240
   MetaNetX MNXR84172

8. Ketohexokinase, EC 2.7.1.3
   ATP + D-Fructose => ADP + D-Fructose 1-phosphate + H+  (cytosol)
   Genes: EC2861200_RS23905
   Rhea 18148; KEGG R00866; MetaNetX MNXR100936

9. D-Fructose 1-Phosphate D-Glyceraldehyde-3-Phosphate-Lyase, EC 4.1.2.13
   D-Fructose 1-phosphate <=> Dihydroxyacetone phosphate + D-Glyceraldehyde  (cytosol)
   Genes: (EC2861200_RS27160 or EC2861200_RS17580) or WP_001643938.1
   Rhea 30854; KEGG R02568; MetaNetX MNXR99460

10. L-fuculose 1-phosphate aldolase, EC 4.1.2.17
   L-Fuculose 1-phosphate <=> Dihydroxyacetone phosphate + (S)-lactaldehyde  (cytosol)
   Genes: EC2861200_RS16880 or EC2861200_RS19125
   MetaNetX MNXR82812

11. Rhamnulose-1-phosphate aldolase, EC 4.1.2.19
   L-Rhamnulose 1-phosphate <=> Dihydroxyacetone phosphate + (S)-lactaldehyde  (cytosol)
   Genes: EC2861200_RS23445 or WP_001411949.1
   MetaNetX MNXR84117

12. Triokinase, EC 2.7.1.28
   ATP + D-Glyceraldehyde => ADP + Glyceraldehyde 3-phosphate + H+  (cytosol)
   Genes: EC2861200_RS03595 or WP_000706344.1
   KEGG R01059; MetaNetX MNXR104940

13. D-mannitol dehydrogenase, EC 1.1.1.67, 1.1.1.11
   D-Mannitol + NAD+ <=> D-Fructose + H+ + NADH  (cytosol)
   Genes: WP_001005232.1 or EC2861200_RS12785
   MetaNetX MNXR79224

14. xylose isomerase, EC 5.3.1.5
   D-glucose <=> D-Fructose  (cytosol)
   Genes: (EC2861200_RS21400 or WP_001149592.1) or (EC2861200_RS24145 or WP_000789986.1)
   MetaNetX MNXR93649

15. ATP:erythritol 4-phosphotransferase
   ATP + Erythritol <=> ADP + D-Erythritol 4-phosphate  (cytosol)
   Genes: WP_000136788.1 or EC2861200_RS23570

16. Fructose-2, 6-Bisphosphate 2-Phosphatase, EC 3.1.3.46
   beta-D-fructofuranose 2,6-bisphosphate(4-) + H2O => D-Fructose 6-phosphate + phosphate  (cytosol)
   Genes: EC2861200_RS03455
   KEGG R02731; MetaNetX MNXR99466

17. L-fucose isomerase, EC 5.3.1.25
   L-fucose <=> L-fuculose  (cytosol)
   Genes: EC2861200_RS16890 or WP_000724153.1
   MetaNetX MNXR2192

18. L-fuculokinase, EC 2.7.1.51
   ATP + L-fuculose => ADP + L-Fuculose 1-phosphate + H+  (cytosol)
   Genes: WP_001685426.1 or EC2861200_RS16895
   MetaNetX MNXR2193

19. Fucokinase, EC 2.7.1.52
   ATP + L-fucose => ADP + L-Fucose 1-phosphate + H+  (cytosol)
   Genes: WP_000091263.1 or EC2861200_RS13215
   MetaNetX MNXR99595

20. Hexokinase (D-Mannose:ATP), EC 2.7.1.1, 2.7.1.7
   ATP + D-Mannose => ADP + H+ + D-Mannose 6-phosphate  (cytosol)
   Rhea 11031; KEGG R01326; MetaNetX MNXR95795

21. Phosphomannomutase, EC 5.4.2.8
   D-Mannose 1-phosphate <=> D-Mannose 6-phosphate  (cytosol)
   Genes: EC2861200_RS12585
   Rhea 11143; KEGG R01818; MetaNetX MNXR101729

22. Mannose-1-Phosphate Guanylyltransferase (GDP), EC 2.7.7.22
   GDP + H+ + D-Mannose 1-phosphate => GDP-alpha-D-mannose(2-) + phosphate  (cytosol)
   Genes: EC2861200_RS12590 or EC2861200_RS12590
   Rhea 12908; KEGG R00883; MetaNetX MNXR101376

23. GDP-D-Mannose Dehydratase, EC 4.2.1.47
   GDP-alpha-D-mannose(2-) => GDP-4-dehydro-6-deoxy-alpha-D-mannose(2-) + H2O  (cytosol)
   Genes: EC2861200_RS12610 or WP_000048190.1
   Rhea 23823; KEGG R00888; MetaNetX MNXR100377

24. GDP-L-Fucose Synthase, EC 1.1.1.271
   GDP-4-dehydro-6-deoxy-alpha-D-mannose(2-) + H+ + NADPH => GDP-L-fucose(2-) + NADP+  (cytosol)
   Genes: EC2861200_RS12605
   Rhea 18888; KEGG R05692; MetaNetX MNXR100108

25. Alpha-galactosidase (EC 3.2.1.22)
   H2O + mannotriose (beta-1,4) <=> D-Galactose + Melibiose  (cytosol)
   Genes: WP_000433621.1 or EC2861200_RS24635 or EC2861200_RS00370
   MetaNetX MNXR79744

26. mannitol 1 phosphatase
   H2O + D-Mannitol 1-phosphate => D-Mannitol + phosphate  (cytosol)
   Genes: EC2861200_RS06620
   MetaNetX MNXR33003

27. L-rhamnose isomerase, EC 5.3.1.14
   L-Rhamnose <=> L-Rhamnulose  (cytosol)
   Genes: (EC2861200_RS23450 or WP_000211496.1) or (EC2861200_RS23450 or WP_000211496.1)
   MetaNetX MNXR4630

28. rhamnulokinase, EC 2.7.1.5
   ATP + L-Rhamnulose => ADP + H+ + L-Rhamnulose 1-phosphate  (cytosol)
   Genes: EC2861200_RS23455 or WP_000144074.1
   MetaNetX MNXR4631

29. salicylaldehyde:NAD+ oxidoreductase
   H2O + NAD+ + Salicylaldehyde <=> 2 H+ + NADH + Salicylic acid, o-Hydroxybenzoic acid  (cytosol)
   Genes: EC2861200_RS20680 or WP_001410637.1 or WP_000799956.1

Genes: WP_003984930.1, EC2861200_RS22690, WP_000621656.1, WP_001300603.1, WP_001301338.1, WP_000136788.1, EC2861200_RS23570, EC2861200_RS27160, EC2861200_RS17580, WP_001643938.1, EC2861200_RS03455, EC2861200_RS16890, WP_000724153.1, WP_001685426.1, EC2861200_RS16895, EC2861200_RS16880, EC2861200_RS19125, WP_000091263.1, EC2861200_RS13215, EC2861200_RS12605, EC2861200_RS12610, WP_000048190.1, EC2861200_RS23905, WP_071524622.1, WP_071607062.1, WP_014640693.1, EC2861200_RS21610, WP_071525045.1, WP_000645420.1, WP_071524870.1, WP_071597133.1, EC2861200_RS12590, EC2861200_RS09825, WP_001409884.1, WP_000433621.1, EC2861200_RS24635, EC2861200_RS00370, WP_001005232.1, EC2861200_RS12785, EC2861200_RS06620, EC2861200_RS12585, EC2861200_RS23450, WP_000211496.1, EC2861200_RS23455, WP_000144074.1, EC2861200_RS23445, WP_001411949.1, EC2861200_RS16240, EC2861200_RS20680, WP_001410637.1, WP_000799956.1, EC2861200_RS03595, WP_000706344.1, EC2861200_RS21400, WP_001149592.1, EC2861200_RS24145, WP_000789986.1